R_gnavus (DriesClose/Validation-PaRMMoSaHN): 10-trans-heptadecenoyl-CoA degradation (reductase-dependent, yeast)
Organism: an organism or community that the file does not name
5 reactions and 1 gene.

reaction | equation | compartment | EC | gene rule | PMID
rxn09475_c0: acyl-CoA oxidase (octadecanoyl-CoA), peroxisomal | H+ + O2 + strcoa -> H2O2 + (2E)-Octadecenoyl-CoA | cytosol | 1.3.3.6 | BPNJPA_01080 | -
rxn09476_c0: acyl-CoA oxidase (hexadecanoyl-CoA), peroxisomal | O2 + Palmitoyl-CoA -> H2O2 + (2E)-Hexadecenoyl-CoA | cytosol | 1.3.3.6 | BPNJPA_01080 | -
rxn09477_c0: acyl-CoA oxidase | O2 + Myristoyl-CoA -> H2O2 + (2E)-Tetradecenoyl-CoA | cytosol | 1.3.3.6 | BPNJPA_01080 | -
rxn09478_c0: acyl-CoA oxidase (dodecanoyl-CoA), peroxisomal | O2 + Lauroyl-CoA -> H2O2 + (2E)-Dodecenoyl-CoA | cytosol | 1.3.3.6 | BPNJPA_01080 | -
rxn09479_c0: acyl-CoA oxidase (decanoyl-CoA), peroxisomal | O2 + Decanoyl-CoA -> H2O2 + (2E)-Decenoyl-CoA | cytosol | 1.3.3.6 | BPNJPA_01080 | -